Jamshidi2007 - Genome-scale metabolic network of Mycobacterium tuberculosis (iNJ661) (BioModels BIOMD0000001095): Reactions with no subsystem (part 1 of 6)
Organism: Mycobacterium tuberculosis
838 reactions and 589 genes.

1. 5-dehydro-D-gluconate reductase (5DGLCNR), EC 1.1.1, 1.1.1.69
   5-Dehydro-D-gluconate + H+ + NADPH ⇌ D-Gluconate + NADP+  (cytosol)
   Genes: Rv2573

2. phosphoacetylglucosamine mutase (ACGAMPM), EC 5.4.2.3
   N-Acetyl-D-glucosamine 6-phosphate ⇌ N-Acetyl-D-glucosamine 1-phosphate  (cytosol)
   Genes: mrsA [Rv3441c]

3. UDP-N-acetylglucosamine diphosphorylase (UAGDP), EC 2.7.7.23
   N-Acetyl-D-glucosamine 1-phosphate + H+ + UTP → Diphosphate + UDP-N-acetyl-D-glucosamine  (cytosol)
   Genes: glmU [Rv1018c]

4. UDP-N-acetylglucosamine:undecaprenylphosphate N-acetylglucosamine -1-phosphate transferase (ACGAMT)
   UDP-N-acetyl-D-glucosamine + Undecaprenyl phosphate → UMP + Undecaprenyl diphospho N-acetyl-glucosamine  (cytosol)
   Genes: rfe [Rv1302]

5. 5'-nucleotidase (UMP) (NTD2), EC 3.1.3.5
   H2O + UMP → Phosphate + Uridine  (cytosol)

6. uridine kinase (GTP:Uridine) (URIK2), EC 2.7.1.48
   GTP + Uridine → GDP + H+ + UMP  (cytosol)

7. UMP kinase (UMPK), EC 2.7.4.14, 2.7.4.22, 2.7.4.4
   ATP + UMP ⇌ ADP + UDP  (cytosol)
   Genes: cmk [Rv1712]

8. uridylate kinase (UMP) (URIDK1)
   ATP + UMP → ADP + UDP  (cytosol)
   Genes: pyrH [Rv2883c]

9. biomass composition for Mycobacterium tuberculosis (v 0.1) - 60 atp (biomass_Mtb_9_60atp)
   0.001681 acyl phosphatidylinositol mannoside (tuberculosis) + 0.001488 acyl phosphatidylinositol mannoside di-mannose (tuberculosis) + 0.001335 acyl phosphatidylinositol mannoside tri-mannose (tuberculosis) + 0.001211 acyl phosphatidylinositol mannoside tetra-mannose (tuberculosis) + 0.001274 di-acyl phosphatidylinositol mannoside di-mannose (tuberculosis) + 0.002076 phosphatidylinositol mannoside (tuberculosis) + 0.00179 phosphatidylinositol mannoside di-mannose (tuberculosis) + 0.001573 phosphatidylinositol mannoside tri-mannose (tuberculosis) + 0.001403 phosphatidylinositol mannoside tetra-mannose (tuberculosis) + 0.001266 phosphatidylinositol mannoside penta-mannose (tuberculosis) + 0.001154 phosphatidylinositol mannoside hexa-mannose (tuberculosis) + 0.230181 N-Acetyl-D-glucosamine 1-phosphate + 0.405957 L-Alanine + 0.139026 AMP + 0.000731 arabinan-arabinofuranose-galactofuranosyl(30)-rhamanosyl-N-acetylglucosamyl-undecaprenyl diphosphate (M tb) + 0.015676 Arachidic acid + 0.120416 L-Arginine + 0.047699 L-Asparagine + 0.120308 L-Aspartate + 60 ATP + 0.005859 cardiolipin (dihexadecanoyl, dimethylstearoyl) + 0.250951 CMP + 0.022 L-Cysteine + 0.003492 dAMP + 0.006663 dCMP + 0.006659 dGMP + 0.003653 dTMP + 0.001498 iron(III) chelated carboxymycobactin T (R=8 carbon, final carbon is carboxyl group) + 0.055474 D-Galactose + 0.163152 D-Glucose + 0.05812 L-Glutamine + 0.090007 L-Glutamate + 0.335808 Glycine + 0.025359 Glycerol + 0.243651 GMP + 60 H2O + 0.235152 Hexadecanoate (n-C16:0) + 0.01094 Hexadecenoate (n-C16:1) + 0.058352 hexacosanoate (n-C26:0) + 0.040617 L-Histidine + 0.087731 L-Isoleucine + 0.003338 keto mycolate (2 cyclopropanated rings) + 0.204706 L-Leucine + 0.03909 L-Lysine + 0.095065 D-Mannose + 0.00784 methyl behenic acid + 0.001402 mycobactin S + 0.034889 L-Methionine + 0.001184 phenolic glycolipid (Mtb) + 0.003291 keto mycolate (1 cyclopropanated rings) + 0.003365 methoxy mycolate (1 cyclopropanated ring) + 0.095802 10-methylstearic acid + 0.011003 mycolate (2 cyclopropanated rings) + 0.034837 octadecanoate (n-C18:0) + 0.009849 octadecenoate (n-C18:1) + 0.006798 1,2-sn-glycerol 3-phosphate + 0.00724 1,2-dihexadecanoyl-sn-glycerol 3-phosphate + 0.006407 1,2-sn-glycerol 3-phosphate + 0.001251 penta-acyl trehalose + 0.000273 phthiocerol dimycocerosate A (Mtb) + 0.004061 phosphatidylethanolamine (dihexadecanoyl, n-C16:0) + 0.01885 peptidoglycan subunit (for Mycobacterium tuberculosis) + 0.01885 peptidoglycan subunit (for Mycobacterium tuberculosis) + 0.00613 Phosphatidylglycerol (hexadecanoyl, methylstearoyl) + 0.006487 Phosphatidylglycerol (dihexadecanoyl, n-C16:0) + 0.00581 Phosphatidylglycerol (dimethylstearoyl, C19:0) + 0.006453 phenol palmitic acid + 0.048102 L-Phenylalanine + 0.000263 phenol phthiocerol dimycocerosate (Mtb) + 0.138034 L-Proline + 0.021723 D-Ribose + 0.143397 L-Serine + 0.001137 sulfonated tetra-acyl trehalose + 0.001176 tetra-acyl trehalose + 0.135712 L-Threonine + 0.001106 tetramycolyl hexaarabinoside (tdm1 + tdm2 +tre) (Mtb) + 0.0011 tetramycolyl hexaarabinoside (tdm1 + tdm3 + tre) (Mtb) + 0.001104 tetramycolyl hexaarabinoside (tdm1 + tdm4 + tre) (Mtb) + 0.001097 tetramycolyl hexaarabinoside (tdm2 + tdm3 + tre) (Mtb) + 0.006491 alpha,alpha'-Trehalose 6-phosphate + 0.00797 Trehalose + 0.006474 trehalose 2 sulfate + 0.020124 L-Tryptophan + 0.012193 tetradecanoate (n-C14:0) + 0.031756 L-Tyrosine + 0.001008 Undecaprenyl-diphospho-N-acetylmuramoyl-(N-acetylglucosamine)-L-alanyl-D-glutamyl-L-lysyl-D-alanyl-D-alanine + 0.001008 Undecaprenyl-diphospho-N-acetylmuramoyl-(N-acetylglucosamine)-L-alanyl-gamma-D-glutamyl-L-lysyl-D-alanyl-D-alanine + 0.000986 Undecaprenyl-diphospho-N-acetylmuramoyl-(N-acetylglucosamine)-L-ala-D-glu-meso-2,6-diaminopimeloyl-D-ala-D-ala + 0.002793 UDP-N-acetylmuramate + 0.000977 Undecaprenyl-diphospho-N-glycolylmuramoyl-(N-acetylglucosamine)-L-ala-D-glu-meso-2,6-diaminopimeloyl-D-ala-D-ala + 0.131604 UMP + 0.205827 L-Valine → 60 ADP + 60 H+ + 60 Phosphate  (cytosol)

10. rhamnosyltransferase (LPS O16 antigen biosynthesis) (O16RHAT)
   dTDP-L-rhamnose + Undecaprenyl diphospho N-acetyl-glucosamine → dTDP + H+ + rhamanosyl-N-acetylglucosamyl-undecaprenyl diphosphate  (cytosol)
   Genes: wbbL1 [Rv3265c]

11. dTMP kinase (DTMPK), EC 2.7.4.12, 2.7.4.13, 2.7.4.9
   ATP + dTMP ⇌ ADP + dTDP  (cytosol)
   Genes: tmk [Rv3247c]

12. nucleoside-diphosphate kinase (ATP:dTDP) (NDPK4), EC 2.7.4.6
   ATP + dTDP ⇌ ADP + dTTP  (cytosol)
   Genes: ndkA [Rv2445c]

13. glucose-1-phosphate thymidylyltransferase (G1PTT), EC 2.7.7.24
   dTTP + D-Glucose 1-phosphate + H+ → dTDPglucose + Diphosphate  (cytosol)
   Genes: rmlA [Rv0334]

14. dTDPglucose 4,6-dehydratase (TDPGDH), EC 4.2.1.46
   dTDPglucose → dTDP-4-dehydro-6-deoxy-D-glucose + H2O  (cytosol)
   Genes: Rv3784 or Rv3468c or rmlB [Rv3464]

15. dTDP-4-dehydrorhamnose 3,5-epimerase (TDPDRE), EC 5.1.3.13
   dTDP-4-dehydro-6-deoxy-D-glucose → dTDP-4-dehydro-6-deoxy-L-mannose  (cytosol)
   Genes: rmlC [Rv3465]

16. dTDP-4-dehydrorhamnose reductase (TDPDRR), EC 1.1.1.133
   dTDP-4-dehydro-6-deoxy-L-mannose + H+ + NADPH → dTDP-L-rhamnose + NADP+  (cytosol)
   Genes: rmlD [Rv3266c]

17. rhamnose phenol phthiocerol dimycocerosate synthesis (RPPDIMAS)
   dTDP-L-rhamnose + phenol phthiocerol dimycocerosate (Mtb) → dTDP + H+ + rhamnose phenol phthiocerol dimycocerosate (Mtb)  (cytosol)
   Genes: Rv2962c

18. rhamnose rhamnose phenol phthiocerol dimycocerosate synthesis (RRPPDIMAS)
   dTDP-L-rhamnose + rhamnose phenol phthiocerol dimycocerosate (Mtb) → dTDP + H+ + rhamnose rhamnose phenol phthiocerol dimycocerosate (Mtb)  (cytosol)
   Genes: Rv2958c

19. fucose rhamnose rhamnose phenol phthiocerol dimycocerosate synthesis (FRRPPDIMAS)
   GDP-L-fucose + rhamnose rhamnose phenol phthiocerol dimycocerosate (Mtb) → fucose rhamnose rhamnose phenol phthiocerol dimycocerosate (Mtb) + GDP + H+  (cytosol)
   Genes: Rv2957

20. methoxy fucose rhamnose rhamnose phenol phthiocerol dimycocerosate synthesis (PGLS)
   4 S-Adenosyl-L-methionine + fucose rhamnose rhamnose phenol phthiocerol dimycocerosate (Mtb) → 4 S-Adenosyl-L-homocysteine + 4 H+ + phenolic glycolipid (Mtb)  (cytosol)

21. adenosylhomocysteinase (AHC)
   S-Adenosyl-L-homocysteine + H2O ⇌ Adenosine + L-Homocysteine  (cytosol)
   Genes: sahH [Rv3248c]

22. Adenosine deaminase (ADA), EC 3.5.4.4
   Adenosine + H2O + H+ → Inosine + Ammonium  (cytosol)
   Genes: add [Rv3313c]

23. Inosine hydrolase (INSH), EC 3.2.2.1, 3.2.2.2, 3.2.2.8
   H2O + Inosine → Hypoxanthine + D-Ribose  (cytosol)
   Genes: iunH [Rv3393]

24. hypoxanthine phosphoribosyltransferase (Hypoxanthine) (HXPRT), EC 2.4.2.8
   Hypoxanthine + 5-Phospho-alpha-D-ribose 1-diphosphate → IMP + Diphosphate  (cytosol)
   Genes: hpt [Rv3624c]

25. adenylosuccinate synthase (ADSS), EC 6.3.4.4
   L-Aspartate + GTP + IMP → N6-(1,2-Dicarboxyethyl)-AMP + GDP + 2 H+ + Phosphate  (cytosol)
   Genes: purA [Rv0357c]

26. adenylsuccinate lyase (ADSL1r), EC 4.3.2.2
   N6-(1,2-Dicarboxyethyl)-AMP ⇌ AMP + Fumarate  (cytosol)
   Genes: (purB [Rv0777] or purB [Rv0777]) or (purB [Rv0777] or purB [Rv0777])

27. adenylosuccinate lyase (ADSL2r), EC 4.3.2.2
   (S)-2-[5-Amino-1-(5-phospho-D-ribosyl)imidazole-4-carboxamido]succinate ⇌ 5-Amino-1-(5-Phospho-D-ribosyl)imidazole-4-carboxamide + Fumarate  (cytosol)
   Genes: (purB [Rv0777] or purB [Rv0777]) or (purB [Rv0777] or purB [Rv0777])

28. phosphoribosylaminoimidazolecarboxamide formyltransferase (AICART), EC 2.1.2.3
   10-Formyltetrahydrofolate + 5-Amino-1-(5-Phospho-D-ribosyl)imidazole-4-carboxamide ⇌ 5-Formamido-1-(5-phospho-D-ribosyl)imidazole-4-carboxamide + 5,6,7,8-Tetrahydrofolate  (cytosol)
   Genes: purH [Rv0957]

29. phosphoribosylaminoimidazolecarboxamide formyltransferase 2 (AICART2), EC 6.3.4.23
   5-Amino-1-(5-Phospho-D-ribosyl)imidazole-4-carboxamide + ATP + Formate ⇌ ADP + 5-Formamido-1-(5-phospho-D-ribosyl)imidazole-4-carboxamide + Phosphate  (cytosol)

30. IMP cyclohydrolase (IMPC), EC 2.1.2.3, 3.5.4.10
   H2O + IMP ⇌ 5-Formamido-1-(5-phospho-D-ribosyl)imidazole-4-carboxamide  (cytosol)
   Genes: purH [Rv0957]

31. dihydrofolate reductase (DHFR), EC 1.5.1.3
   7,8-Dihydrofolate + H+ + NADPH ⇌ NADP+ + 5,6,7,8-Tetrahydrofolate  (cytosol)
   Genes: dfrA [Rv2763c]

32. formate-tetrahydrofolate ligase (FTHFL)
   ATP + Formate + 5,6,7,8-Tetrahydrofolate ⇌ 10-Formyltetrahydrofolate + ADP + Phosphate  (cytosol)

33. Methionyl-tRNA formyltransferase (FMETTRS), EC 2.1.2.9
   10-Formyltetrahydrofolate + L-Methionyl-tRNA (Met) → N-Formylmethionyl-tRNA + H+ + 5,6,7,8-Tetrahydrofolate  (cytosol)
   Genes: fmt [Rv1406]

34. phosphoribosylglycinamide formyltransferase (GARFT), EC 2.1.2.2
   10-Formyltetrahydrofolate + N1-(5-Phospho-D-ribosyl)glycinamide ⇌ N2-Formyl-N1-(5-phospho-D-ribosyl)glycinamide + H+ + 5,6,7,8-Tetrahydrofolate  (cytosol)
   Genes: purT [Rv0389] or purN [Rv0956]

35. phosphoribosylformylglycinamidine synthase (PRFGS), EC 6.3.5.3
   ATP + N2-Formyl-N1-(5-phospho-D-ribosyl)glycinamide + L-Glutamine + H2O → ADP + 2-(Formamido)-N1-(5-phospho-D-ribosyl)acetamidine + L-Glutamate + H+ + Phosphate  (cytosol)
   Genes: purQ [Rv0788] and purL [Rv0803]

36. phosphoribosylaminoimidazole synthase (PRAIS), EC 6.3.3.1
   ATP + 2-(Formamido)-N1-(5-phospho-D-ribosyl)acetamidine → ADP + 5-amino-1-(5-phospho-D-ribosyl)imidazole + 2 H+ + Phosphate  (cytosol)
   Genes: purM [Rv0809]

37. 4-amino-5-hydroxymethyl-2-methylpyrimidine synthetase (AHMMPS)
   5-amino-1-(5-phospho-D-ribosyl)imidazole + 2 H+ → 4-Amino-5-hydroxymethyl-2-methylpyrimidine + Glycolaldehyde + Phosphate  (cytosol)
   Genes: thiC [Rv0423c]

38. hydroxymethylpyrimidine kinase (ATP) (HMPK1), EC 2.7.1.49
   4-Amino-5-hydroxymethyl-2-methylpyrimidine + ATP → 4-Amino-2-methyl-5-phosphomethylpyrimidine + ADP + H+  (cytosol)
   Genes: thiD [Rv0422c]

39. phosphomethylpyrimidine kinase (PMPK), EC 2.7.4.7
   4-Amino-2-methyl-5-phosphomethylpyrimidine + ATP → 2-Methyl-4-amino-5-hydroxymethylpyrimidine diphosphate + ADP  (cytosol)
   Genes: thiD [Rv0422c]

40. thiamine-phosphate diphosphorylase (TMPPP), EC 2.5.1.3
   2-Methyl-4-amino-5-hydroxymethylpyrimidine diphosphate + 4-Methyl-5-(2-phosphoethyl)-thiazole + H+ → Diphosphate + Thiamin monophosphate  (cytosol)
   Genes: thiE [Rv0414c]

41. thiamine-phosphate kinase (TMPKr)
   ATP + Thiamin monophosphate ⇌ ADP + Thiamine diphosphate  (cytosol)
   Genes: thiL [Rv2977c]

42. 2-oxoglutarate decarboxylase (OXGDC2), EC 4.1.1.71
   2-Oxoglutarate + H+ + Thiamine diphosphate → CO2 + Succinate semialdehyde-thiamin diphosphate anion  (cytosol)
   Genes: menD [Rv0555]

43. 2-succinyl-6-hydroxy-2,4-cyclohexadiene 1-carboxylate synthase (SHCHCS2)
   Isochorismate + Succinate semialdehyde-thiamin diphosphate anion → 2-Succinyl-6-hydroxy-2,4-cyclohexadiene-1-carboxylate + Pyruvate + Thiamine diphosphate  (cytosol)
   Genes: menD [Rv0555]

44. O-succinylbenzoate-CoA synthase (SUCBZS), EC 4.2.1.113
   2-Succinyl-6-hydroxy-2,4-cyclohexadiene-1-carboxylate → H2O + o-Succinylbenzoate  (cytosol)
   Genes: menC [Rv0553]

45. o-succinylbenzoate-CoA ligase (SUCBZL), EC 6.2.1.26
   ATP + CoA + o-Succinylbenzoate → AMP + Diphosphate + O-Succinylbenzoyl-CoA  (cytosol)
   Genes: menE [Rv0542c]

46. naphthoate synthase (NPHS), EC 4.1.3.36
   O-Succinylbenzoyl-CoA → CoA + 1,4-Dihydroxy-2-naphthoate  (cytosol)
   Genes: menB [Rv0548c]

47. 1,4-dihydroxy-2-naphthoate octaprenyltransferase (DHNAOT)
   1,4-Dihydroxy-2-naphthoate + all-trans-Octaprenyl diphosphate → 2-Demethylmenaquinone 8 + CO2 + H+ + Diphosphate  (cytosol)
   Genes: menA [Rv0534c]

48. S-adenosylmethione:2-demthylmenaquinone methyltransferase (menaquinone 8) (AMMQT8)
   2-Demethylmenaquinone 8 + S-Adenosyl-L-methionine + H+ → S-Adenosyl-L-homocysteine + Menaquinol 8  (cytosol)
   Genes: menH [Rv0558]

49. S-adenosylhomocysteine nucleosidase (AHCYSNS), EC 3.2.2.9
   S-Adenosyl-L-homocysteine + H2O → Adenine + S-Ribosyl-L-homocysteine  (cytosol)
   Genes: mtn [Rv0091]

50. adenine phosphoribosyltransferase (ADPT), EC 2.4.2.7, 2.4.2.8
   Adenine + 5-Phospho-alpha-D-ribose 1-diphosphate → AMP + Diphosphate  (cytosol)
   Genes: apt [Rv2584c]

51. purine-nucleoside phosphorylase (Adenosine) (PUNP1), EC 2.4.2.1
   Adenosine + Phosphate ⇌ Adenine + alpha-D-Ribose 1-phosphate  (cytosol)
   Genes: deoD [Rv3307]

52. purine-nucleoside phosphorylase (Deoxyadenosine) (PUNP2), EC 2.4.2.1
   Deoxyadenosine + Phosphate ⇌ 2-Deoxy-D-ribose 1-phosphate + Adenine  (cytosol)
   Genes: deoD [Rv3307]

53. deoxyuridine phosphorylase (DURIPP), EC 2.4.2.1, 2.4.2.2, 2.4.2.3
   Deoxyuridine + Phosphate ⇌ 2-Deoxy-D-ribose 1-phosphate + Uracil  (cytosol)

54. purine-nucleoside phosphorylase (Deoxyguanosine) (PUNP4), EC 2.4.2.1, 2.4.2.4
   Deoxyguanosine + Phosphate ⇌ 2-Deoxy-D-ribose 1-phosphate + Guanine  (cytosol)
   Genes: deoD [Rv3307]

55. purine-nucleoside phosphorylase (Deoxyinosine) (PUNP6), EC 2.4.2.1, 2.4.2.4
   Deoxyinosine + Phosphate ⇌ 2-Deoxy-D-ribose 1-phosphate + Hypoxanthine  (cytosol)
   Genes: deoD [Rv3307]

56. thymidine phosphorylase (TMDPP), EC 2.4.2.2, 2.4.2.4
   Phosphate + Thymidine ⇌ 2-Deoxy-D-ribose 1-phosphate + Thymine  (cytosol)
   Genes: deoA [Rv3314c]

57. purine-nucleoside phosphorylase (Inosine) (PUNP5), EC 2.4.2.1, 2.4.2.15
   Inosine + Phosphate ⇌ Hypoxanthine + alpha-D-Ribose 1-phosphate  (cytosol)
   Genes: deoD [Rv3307]

58. purine-nucleoside phosphorylase (Guanosine) (PUNP3), EC 2.4.2.1, 2.4.2.15
   Guanosine + Phosphate ⇌ Guanine + alpha-D-Ribose 1-phosphate  (cytosol)
   Genes: deoD [Rv3307]

59. guanine deaminase (GUAD), EC 3.5.4.3
   Guanine + H2O + H+ → Ammonium + Xanthine  (cytosol)

60. purine-nucleoside phosphorylase (Xanthosine) (PUNP7), EC 2.4.2.-, 2.4.2.1
   Phosphate + Xanthosine ⇌ alpha-D-Ribose 1-phosphate + Xanthine  (cytosol)
   Genes: deoD [Rv3307]

61. xanthine phosphoribosyltransferase (XPPT), EC 2.4.2.22, 2.4.2.8
   5-Phospho-alpha-D-ribose 1-diphosphate + Xanthine → Diphosphate + Xanthosine 5'-phosphate  (cytosol)

62. GMP synthase (GMPS2), EC 6.3.5.2
   ATP + L-Glutamine + H2O + Xanthosine 5'-phosphate → AMP + L-Glutamate + GMP + 2 H+ + Diphosphate  (cytosol)
   Genes: guaA [Rv3396c]

63. N-acetylglutamate synthase (ACGS), EC 2.3.1.1
   Acetyl-CoA + L-Glutamate → N-Acetyl-L-glutamate + CoA + H+  (cytosol)
   Genes: argJ [Rv1653]

64. acetylglutamate kinase (ACGK), EC 2.7.2.8
   N-Acetyl-L-glutamate + ATP → N-Acetyl-L-glutamyl 5-phosphate + ADP  (cytosol)
   Genes: argB [Rv1654]

65. N-acetyl-g-glutamyl-phosphate reductase (AGPR), EC 1.2.1.38
   N-Acetyl-L-glutamate 5-semialdehyde + NADP+ + Phosphate ⇌ N-Acetyl-L-glutamyl 5-phosphate + H+ + NADPH  (cytosol)
   Genes: argC [Rv1652]

66. ornithine transacetylase (ORNTAC), EC 2.3.1.35
   N2-Acetyl-L-ornithine + L-Glutamate ⇌ N-Acetyl-L-glutamate + Ornithine  (cytosol)
   Genes: argJ [Rv1653]

67. ornithine carbamoyltransferase (OCBT), EC 2.1.3.3
   Carbamoyl phosphate + Ornithine ⇌ L-Citrulline + H+ + Phosphate  (cytosol)
   Genes: argF [Rv1656]

68. arginine deiminase (ARGDr), EC 3.5.3.6
   L-Arginine + H2O ⇌ L-Citrulline + Ammonium  (cytosol)
   Genes: arcA [Rv1001]

69. argininosuccinate synthase (ARGSS), EC 6.3.4.5
   L-Aspartate + ATP + L-Citrulline → AMP + N(omega)-(L-Arginino)succinate + H+ + Diphosphate  (cytosol)
   Genes: argG [Rv1658]

70. argininosuccinate lyase (ARGSL), EC 4.3.2.1
   N(omega)-(L-Arginino)succinate ⇌ L-Arginine + Fumarate  (cytosol)
   Genes: argH [Rv1659]

71. arginine decarboxylase (ARGDC), EC 4.1.1.19
   L-Arginine + H+ → Agmatine + CO2  (cytosol)
   Genes: Rv2531c

72. agmatinase (AGMT), EC 3.5.3.11
   Agmatine + H2O → Putrescine + Urea  (cytosol)

73. spermidine synthase (SPMS), EC 2.5.1.16
   S-Adenosylmethioninamine + Putrescine → 5-Methylthioadenosine + H+ + Spermidine  (cytosol)
   Genes: speE [Rv2601]

74. methylthioadenosine nucleosidase (MTAN), EC 3.2.2.16, 3.2.2.9
   5-Methylthioadenosine + H2O → 5-Methylthio-D-ribose + Adenine  (cytosol)
   Genes: mtn [Rv0091]

75. urease (UREA), EC 3.5.1.5
   H2O + 2 H+ + Urea → CO2 + 2 Ammonium  (cytosol)
   Genes: ureA [Rv1848] and ureC [Rv1850] and ureB [Rv1849]

76. Arginine succinyltransferase (AST), EC 2.3.1.109
   L-Arginine + Succinyl-CoA → CoA + H+ + N2-Succinyl-L-arginine  (cytosol)

77. Succinylarginine dihydrolase (SADH), EC 3.5.3.23
   2 H2O + 2 H+ + N2-Succinyl-L-arginine → CO2 + 2 Ammonium + N2-Succinyl-L-ornithine  (cytosol)

78. Succinylornithine transaminase (SOTA), EC 2.6.1.81
   2-Oxoglutarate + N2-Succinyl-L-ornithine → L-Glutamate + N2-Succinyl-L-glutamate 5-semialdehyde  (cytosol)

79. acetylornithine transaminase (ACOTA), EC 2.6.1.11
   N2-Acetyl-L-ornithine + 2-Oxoglutarate ⇌ N-Acetyl-L-glutamate 5-semialdehyde + L-Glutamate  (cytosol)
   Genes: argD [Rv1655]

80. L-alanine transaminase (ALATA_L), EC 2.6.1.2
   2-Oxoglutarate + L-Alanine ⇌ L-Glutamate + Pyruvate  (cytosol)

81. aspartate transaminase (ASPTA), EC 2.6.1.1
   2-Oxoglutarate + L-Aspartate ⇌ L-Glutamate + Oxaloacetate  (cytosol)
   Genes: aspB [Rv3565] or aspC [Rv0337c]

82. dihydrofolate synthase (DHFS), EC 6.3.2.12, 6.3.2.17
   ATP + Dihydropteroate + L-Glutamate → ADP + 7,8-Dihydrofolate + H+ + Phosphate  (cytosol)
   Genes: folC [Rv2447c]

83. Glutamine-fructose-6-phosphate transaminase (GF6PTAr)
   D-Fructose 6-phosphate + L-Glutamine ⇌ D-Glucosamine 6-phosphate + L-Glutamate  (cytosol)
   Genes: glmS [Rv3436c]

84. phosphoglucosamine mutase (PGAMT), EC 5.4.2.10
   D-Glucosamine 1-phosphate ⇌ D-Glucosamine 6-phosphate  (cytosol)

85. glutamine synthetase (GLNS), EC 6.3.1.2
   ATP + L-Glutamate + Ammonium → ADP + L-Glutamine + H+ + Phosphate  (cytosol)
   Genes: glnA2 [Rv2222c] and glnA3 [Rv1878] and glnA4 [Rv2860c] and glnA1 [Rv2220]

86. 4-amino-4-deoxychorismate synthase (ADCS), EC 2.6.1.85
   chorismate + L-Glutamine → 4-amino-4-deoxychorismate + L-Glutamate  (cytosol)
   Genes: trpG [Rv0013] and Rv1005c

87. 4-aminobenzoate synthase (ADCL), EC 4.1.3.38
   4-amino-4-deoxychorismate → 4-Aminobenzoate + H+ + Pyruvate  (cytosol)
   Genes: Rv0812

88. dihydropteroate synthase (DHPS2), EC 2.5.1.15
   4-Aminobenzoate + 6-hydroxymethyl-dihydropterin pyrophosphate → Dihydropteroate + Diphosphate  (cytosol)
   Genes: folP2 [Rv1207] or folP1 [Rv3608c]

89. dihydropteroate synthase (FOLD3), EC 2.5.1.15
   2-Amino-4-hydroxy-6-hydroxymethyl-7,8-dihydropteridine diphosphate + 4-Aminobenzoate → Dihydropteroate + Diphosphate  (cytosol)
   Genes: folP2 [Rv1207] or folP1 [Rv3608c]

90. 2-aceto-2-hydroxybutanoate synthase (ACHBS), EC 2.2.1.6
   2-Oxobutanoate + H+ + Pyruvate → (S)-2-Aceto-2-hydroxybutanoate + CO2  (cytosol)

91. ketol-acid reductoisomerase (2-Aceto-2-hydroxybutanoate) (KARA2i)
   (S)-2-Aceto-2-hydroxybutanoate + H+ + NADPH → (R)-2,3-Dihydroxy-3-methylpentanoate + NADP+  (cytosol)
   Genes: ilvC [Rv3001c]

92. Dihydroxy-acid dehydratase (2,3-dihydroxy-3-methylpentanoate) (DHAD2), EC 4.2.1.9
   (R)-2,3-Dihydroxy-3-methylpentanoate → (S)-3-Methyl-2-oxopentanoate + H2O  (cytosol)

93. isoleucine transaminase (ILETA), EC 2.6.1.42
   2-Oxoglutarate + L-Isoleucine ⇌ (S)-3-Methyl-2-oxopentanoate + L-Glutamate  (cytosol)
   Genes: ilvE [Rv2210c]

94. glutamate 5-kinase (GLU5K), EC 2.7.2.11
   ATP + L-Glutamate → ADP + L-Glutamate 5-phosphate  (cytosol)
   Genes: proB [Rv2439c]

95. glutamate-5-semialdehyde dehydrogenase (G5SD), EC 1.2.1.41
   L-Glutamate 5-phosphate + H+ + NADPH → L-Glutamate 5-semialdehyde + NADP+ + Phosphate  (cytosol)
   Genes: proA [Rv2427c]

96. L-glutamate 5-semialdehyde dehydratase (spontaneous) (G5SADs)
   L-Glutamate 5-semialdehyde → 1-Pyrroline-5-carboxylate + H2O + H+  (cytosol)

97. 1-pyrroline-5-carboxylate dehydrogenase (P5CD), EC 1.2.1.88, 1.5.1.12
   1-Pyrroline-5-carboxylate + 2 H2O + NAD+ → L-Glutamate + H+ + NADH  (cytosol)
   Genes: (rocA [Rv1187] or rocA [Rv1187]) or (rocA [Rv1187] or rocA [Rv1187])

98. gamma-glutamylcysteine synthetase (GLUCYS), EC 6.3.2.2
   ATP + L-Cysteine + L-Glutamate → ADP + gamma-L-Glutamyl-L-cysteine + H+ + Phosphate  (cytosol)
   Genes: gshA [Rv3704c]

99. glutathione synthetase (GTHS), EC 6.3.2.3
   ATP + gamma-L-Glutamyl-L-cysteine + Glycine → ADP + Reduced glutathione + H+ + Phosphate  (cytosol)

100. glutathione oxidoreductase (GTHOr), EC 1.8.1.7
   Oxidized glutathione + H+ + NADPH ⇌ 2 Reduced glutathione + NADP+  (cytosol)
   Genes: mtr [Rv2855]

101. g-glutamyltransferase (GTMLT), EC 2.3.2.2
   L-Alanine + Reduced glutathione → Cys-Gly + 5-L-Glutamyl-L-alanine  (cytosol)
   Genes: ggtA [Rv0773c] and ggtB [Rv2394]

102. alanyl aminopeptidase (cys-gly) (AMPTASECG), EC 3.4.11.1, 3.4.11.2, 3.4.11.23
   Cys-Gly + H2O → L-Cysteine + Glycine  (cytosol)
   Genes: pepN [Rv2467]

103. biotin synthase (ala-L producing) (BTS2)
   L-Cysteine + Dethiobiotin ⇌ L-Alanine + Biotin + 2 H+  (cytosol)
   Genes: bioB [Rv1589]

104. L-alanine dehydrogenase (ALAD_L), EC 1.4.1.1
   L-Alanine + H2O + NAD+ → H+ + NADH + Ammonium + Pyruvate  (cytosol)
   Genes: ald [Rv2780]

105. acetolactate synthase (ACLS), EC 2.2.1.6
   H+ + 2 Pyruvate → (S)-2-Acetolactate + CO2  (cytosol)
   Genes: (ilvN [Rv3002c] and ilvX [Rv3509c]) or (ilvN [Rv3002c] and ilvX [Rv3509c]) or (ilvB2 [Rv3470c] and ilvN [Rv3002c]) or (ilvN [Rv3002c] and ilvB1 [Rv3003c]) or (ilvG [Rv1820] and ilvN [Rv3002c])

106. acetohydroxy acid isomeroreductase (KARA1i)
   (S)-2-Acetolactate + H+ + NADPH → (R)-2,3-Dihydroxy-3-methylbutanoate + NADP+  (cytosol)
   Genes: ilvC [Rv3001c]

107. dihydroxy-acid dehydratase (2,3-dihydroxy-3-methylbutanoate) (DHAD1), EC 4.2.1.9
   (R)-2,3-Dihydroxy-3-methylbutanoate → 3-Methyl-2-oxobutanoate + H2O  (cytosol)
   Genes: ilvD [Rv0189c]

108. 2-isopropylmalate synthase (IPPS), EC 2.3.3.13
   3-Methyl-2-oxobutanoate + Acetyl-CoA + H2O → 3-Carboxy-3-hydroxy-4-methylpentanoate + CoA + H+  (cytosol)
   Genes: leuA [Rv3710]

109. 2-isopropylmalate hydratase (IPPMIb), EC 4.2.1.33
   2-Isopropylmaleate + H2O ⇌ 3-Carboxy-3-hydroxy-4-methylpentanoate  (cytosol)
   Genes: leuD [Rv2987c] and leuC [Rv2988c]

110. 3-methyl-2-oxobutanoate hydroxymethyltransferase (MOHMT), EC 2.1.2.11
   3-Methyl-2-oxobutanoate + H2O + 5,10-Methylenetetrahydrofolate → 2-Dehydropantoate + 5,6,7,8-Tetrahydrofolate  (cytosol)
   Genes: panB [Rv2225]

111. 2-dehydropantoate 2-reductase (DPR), EC 1.1.1.169
   2-Dehydropantoate + H+ + NADPH → NADP+ + (R)-Pantoate  (cytosol)
   Genes: Rv2573

112. pantothenate synthase (PANTS), EC 6.3.2.1
   beta-Alanine + ATP + (R)-Pantoate → AMP + H+ + (R)-Pantothenate + Diphosphate  (cytosol)
   Genes: panC [Rv3602c]

113. pantothenate kinase (PNTK), EC 2.7.1.33
   ATP + (R)-Pantothenate → D-4'-Phosphopantothenate + ADP + H+  (cytosol)
   Genes: coaA [Rv1092c]

114. phosphopantothenate-cysteine ligase (PPNCL), EC 6.3.2.5
   D-4'-Phosphopantothenate + CTP + L-Cysteine → N-((R)-4-Phosphopantothenoyl)-L-cysteine + CDP + H+ + Phosphate  (cytosol)
   Genes: dfp [Rv1391]

115. phosphopantothenoylcysteine decarboxylase (PPCDC), EC 4.1.1.36
   N-((R)-4-Phosphopantothenoyl)-L-cysteine + H+ → CO2 + Pantetheine 4'-phosphate  (cytosol)
   Genes: dfp [Rv1391]

116. pantetheine-phosphate adenylyltransferase (PTPATi), EC 2.7.7.3
   ATP + H+ + Pantetheine 4'-phosphate → Dephospho-CoA + Diphosphate  (cytosol)
   Genes: kdtB [Rv2965c]

117. dephospho-CoA kinase (DPCOAK), EC 2.7.1.24
   ATP + Dephospho-CoA → ADP + CoA + H+  (cytosol)
   Genes: coaE [Rv1631]

118. cytidylate kinase (CMP) (CYTK1), EC 2.7.4.14, 2.7.4.25
   ATP + CMP ⇌ ADP + CDP  (cytosol)
   Genes: cmk [Rv1712]

119. nucleoside-diphosphate kinase (ATP:CDP) (NDPK3), EC 2.7.4.6
   ATP + CDP ⇌ ADP + CTP  (cytosol)
   Genes: ndkA [Rv2445c]

120. CDP-diacylglycerol synthetase (n-C16:0) (DASYN160), EC 2.7.7.41
   CTP + H+ + 1,2-dihexadecanoyl-sn-glycerol 3-phosphate → CDP-1,2-dihexadecanoylglycerol + Diphosphate  (cytosol)
   Genes: cdsA [Rv2881c]

121. CDP-Diacylglycerol pyrophostatase (n-C16:0) (CDAPPA160), EC 3.6.1.26
   CDP-1,2-dihexadecanoylglycerol + H2O → CMP + 2 H+ + 1,2-dihexadecanoyl-sn-glycerol 3-phosphate  (cytosol)
   Genes: cdh [Rv2289]

122. Phosphatidate phosphatase (n-C16:0) (PAPA160), EC 3.1.3.4
   H2O + 1,2-dihexadecanoyl-sn-glycerol 3-phosphate → 1,2-Diacyl-sn-glycerol (dihexadecanoyl, n-C16:0) + Phosphate  (cytosol)
   Genes: Rv1755c

123. diacylglycerol kinase (n-C16:0) (DAGK160), EC 2.7.1.107
   1,2-Diacyl-sn-glycerol (dihexadecanoyl, n-C16:0) + ATP → ADP + H+ + 1,2-dihexadecanoyl-sn-glycerol 3-phosphate  (cytosol)
   Genes: Rv0499

124. CDP diacylglycerol inositon 3-phosphatidyltransferase (CDPPT160)
   CDP-1,2-dihexadecanoylglycerol + myo-Inositol → CMP + H+ + phosphatidyl 1D myo inositol  (cytosol)
   Genes: pgsA1 [Rv2612c]

125. phospholipase C (PLCD)
   H2O + phosphatidyl 1D myo inositol → 1,2-Diacyl-sn-glycerol (dihexadecanoyl, n-C16:0) + H+ + 1D-myo-Inositol 1-phosphate  (cytosol)
   Genes: Rv1755c

126. 1D-myo-inositol 2-Acetamido-2-deoxy-D-glucopyranoside synthesis (IACGAMS)
   N-Acetyl-D-glucosamine + 1D-myo-Inositol 1-phosphate → 1D-myo-inositol 2-Acetamido-2-deoxy-D-glucopyranoside + Phosphate  (cytosol)
   Genes: mshA [Rv0486]

127. 1D-myo-inositol 2-Acetamido-2-deoxy-D-glucopyranoside deacetylase (IGAMD)
   H2O + 1D-myo-inositol 2-Acetamido-2-deoxy-D-glucopyranoside → Acetate + 1D-myo-inositol 2-deoxy-D-glucopyranoside  (cytosol)
   Genes: mshB [Rv1170]

128. acetate kinase (ACKr), EC 2.7.2.1, 2.7.2.15
   Acetate + ATP ⇌ Acetyl phosphate + ADP  (cytosol)
   Genes: ackA [Rv0409]